# Glyoxylate and dicarboxylate metabolism - Brucella suis ZW046
KEGG pathway bsg00630
Organism: Brucella suis ZW046 (Prokaryotes > Bacteria > Alphaproteobacteria > Brucella)
Genes are placed on KEGG's reference pathway by orthology. The organism may not use every step.
Class: Metabolism > Carbohydrate metabolism

## Glyoxylate cycle (module M00012, partly present)
(1) Acetyl-CoA + Oxaloacetate <=> Citrate. Citrate + CoA <=> Acetyl-CoA + H2O + Oxaloacetate (R00351, EC 2.3.3.1). Catalysed by citrate synthase: gltA (IY72_05440).
(2) Citrate <=> cis-Aconitate. Citrate <=> cis-Aconitate + H2O (R01325, EC 4.2.1.3). Catalysed by aconitate hydratase: IY72_00320.
(3) cis-Aconitate <=> Isocitrate. Isocitrate <=> cis-Aconitate + H2O (R01900, EC 4.2.1.3). Catalysed by aconitate hydratase: IY72_00320.
(4) Isocitrate => Glyoxylate. Reaction R00479. No gene is listed for this step.
(5) Acetyl-CoA + Glyoxylate <=> (S)-Malate. (S)-Malate + CoA <=> Acetyl-CoA + H2O + Glyoxylate (R00472, EC 2.3.3.9). Catalysed by malate synthase: IY72_07900.
(6) (S)-Malate <=> Oxaloacetate. (S)-Malate + NAD+ <=> Oxaloacetate + NADH + H+ (R00342, EC 1.1.1.37). Catalysed by malate dehydrogenase: IY72_09195.

## Propanoyl-CoA metabolism, propanoyl-CoA => succinyl-CoA (module M00741, partly present)
(1) Propanoyl-CoA => (S)-Methylmalonyl-CoA. ATP + Propanoyl-CoA + HCO3- <=> ADP + Orthophosphate + (S)-Methylmalonyl-CoA (R01859, EC 6.4.1.3). Catalysed by propionyl-CoA carboxylase alpha subunit: IY72_05635.
(2) (S)-Methylmalonyl-CoA => (R)-Methylmalonyl-CoA. (R)-Methylmalonyl-CoA <=> (S)-Methylmalonyl-CoA (R02765, EC 5.1.99.1). Catalysed by methylmalonyl-CoA/ethylmalonyl-CoA epimerase: IY72_03830.
(3) (R)-Methylmalonyl-CoA <=> Succinyl-CoA (R00833, EC 5.4.99.2). Catalysed by methylmalonyl-CoA mutase: IY72_05640.

## Further reactions
Acetyl-CoA => Acetoacetyl-CoA. 2 Acetyl-CoA <=> CoA + Acetoacetyl-CoA (R00238, EC 2.3.1.9). Catalysed by acetyl-CoA C-acetyltransferase: IY72_14935, IY72_14095, IY72_12865, IY72_08455.
(2S)-Ethylmalonyl-CoA <=> (2R)-Ethylmalonyl-CoA (R09979, EC 5.1.99.1). Catalysed by methylmalonyl-CoA/ethylmalonyl-CoA epimerase: IY72_03830.
2-Phosphoglycolate => Glycolate. 2-Phosphoglycolate + H2O <=> Glycolate + Orthophosphate (R01334, EC 3.1.3.18). Catalysed by phosphoglycolate phosphatase: IY72_04720, IY72_04750, IY72_01275.
Glycolate + Oxygen <=> Glyoxylate + Hydrogen peroxide (R00475, EC 1.1.3.15). Catalysed by glycolate dehydrogenase FAD-linked subunit: IY72_11510, IY72_09730; glycolate dehydrogenase FAD-binding subunit: IY72_11515, IY72_09735; glycolate dehydrogenase iron-sulfur subunit: IY72_11520, IY72_09740.
Hydrogen peroxide => Oxygen. 2 Hydrogen peroxide <=> Oxygen + 2 H2O (R00009, EC 1.11.1.6). Catalysed by catalase: IY72_12375.
Glycine => L-Serine. 5,10-Methylenetetrahydrofolate + Glycine + H2O <=> Tetrahydrofolate + L-Serine (R00945, EC 2.1.2.1). Catalysed by glycine hydroxymethyltransferase: glyA (IY72_03560).
Hydroxypyruvate => D-Glycerate. D-Glycerate + NAD+ <=> Hydroxypyruvate + NADH + H+ (R01388, EC 1.1.1.26, 1.1.1.81). Catalysed by glyoxylate reductase: IY72_10700; glyoxylate/hydroxypyruvate reductase: IY72_10770.
Hydroxypyruvate => D-Glycerate. D-Glycerate + NADP+ <=> Hydroxypyruvate + NADPH + H+ (R01392, EC 1.1.1.79, 1.1.1.81). Catalysed by glyoxylate/hydroxypyruvate reductase: IY72_10770.
Glycine => Ammonia. Glycine + Tetrahydrofolate + NAD+ <=> 5,10-Methylenetetrahydrofolate + Ammonia + CO2 + NADH + H+ (R01221, EC 1.4.1.27). Catalysed by glycine cleavage system P protein (glycine dehydrogenase): IY72_14600; dihydrolipoyl dehydrogenase: IY72_05340, IY72_09155, IY72_13225; glycine cleavage system T protein (aminomethyltransferase): IY72_14610; glycine cleavage system H protein: IY72_14605.
Glycolate <=> Glyoxylate. Glycolate + NADP+ <=> Glyoxylate + NADPH + H+ (R00465, EC 1.1.1.79). Catalysed by glyoxylate/hydroxypyruvate reductase: IY72_10770.
Glycolate => Glyoxylate. Glycolate + Acceptor <=> Glyoxylate + Reduced acceptor (R00476, EC 1.1.99.14). Catalysed by glycolate dehydrogenase FAD-linked subunit: IY72_11510, IY72_09730; glycolate dehydrogenase FAD-binding subunit: IY72_11515, IY72_09735; glycolate dehydrogenase iron-sulfur subunit: IY72_11520, IY72_09740.
Glycolate <=> Glyoxylate. Glycolate + NAD+ <=> Glyoxylate + NADH + H+ (R00717, EC 1.1.1.26). Catalysed by glyoxylate reductase: IY72_10700.
L-Glutamate => L-Glutamine. ATP + L-Glutamate + Ammonia <=> ADP + Orthophosphate + L-Glutamine (R00253, EC 6.3.1.2). Catalysed by glutamine synthetase: glnA (IY72_04730), IY72_14795, IY72_14635.
D-Glycerate => 2-Phospho-D-glycerate. D-Glycerate + ATP <=> 2-Phospho-D-glycerate + ADP (R08572, EC 2.7.1.165). Catalysed by glycerate 2-kinase: IY72_01590.
Acetate => Acetyl-CoA. ATP + Acetate + CoA <=> AMP + Diphosphate + Acetyl-CoA (R00235, EC 6.2.1.1). Catalysed by acetyl-CoA synthetase: IY72_12875, IY72_08640, IY72_14285.
4-Hydroxy-2-oxoglutarate <=> Pyruvate + Glyoxylate (R00470, EC 4.1.3.42). Catalysed by 2-dehydro-3-deoxyphosphogluconate aldolase / (4S)-4-hydroxy-2-oxoglutarate aldolase: IY72_11065.
N-Formylderivatives => Formate. N-Formyl-L-glutamate + H2O <=> Formate + L-Glutamate (R00525, EC 3.5.1.68). Catalysed by N-formylglutamate deformylase: IY72_15595.
N-Formylderivatives => Formate. 10-Formyltetrahydrofolate + H2O <=> Formate + Tetrahydrofolate (R00944, EC 3.5.1.10). Catalysed by formyltetrahydrofolate deformylase: purU (IY72_15480).

## Compounds on the reference map, across all species
Oxygen; CO2; Ammonia; Pyruvate; Acetyl-CoA; L-Glutamate; 2-Oxoglutarate; Hydrogen peroxide; Acetate; Oxaloacetate; Glycine; Succinate; Glyoxylate; Formate; L-Glutamine; L-Serine; Succinyl-CoA; Propanoyl-CoA; Glycerone phosphate; Butanoyl-CoA; (S)-Malate; Citrate; Glycolate; Hydroxypyruvate; 3-Phospho-D-glycerate; Oxalate; D-Glycerate; Glycolaldehyde; Isocitrate; Oxalyl-CoA; Acetoacetyl-CoA; cis-Aconitate; meso-Tartaric acid; 2-Phospho-D-glycerate; (S)-Methylmalonyl-CoA; Formyl-CoA; Crotonoyl-CoA; Pentanoyl-CoA; (R,R)-Tartaric acid; Dihydroxyfumarate; 2-Phosphoglycolate; 4-Hydroxy-2-oxoglutarate; 2-Hydroxy-3-oxopropanoate; D-Ribulose 1,5-bisphosphate; (R)-Methylmalonyl-CoA; Ethylene glycol; Mesaconate; 3-Ethylmalate; 3-Oxalomalate; 3-Propylmalate; Formyl phosphate; 2-Hydroxy-3-oxoadipate; 2-Hydroxy-3-oxosuccinate; trans-2,3-Epoxysuccinate; (R)-3-Hydroxybutanoyl-CoA; L-threo-3-Methylaspartate; L-Malyl-CoA; L-erythro-3-Methylmalyl-CoA; 2-Methylfumaryl-CoA; N-Formylderivatives; (2S)-Ethylmalonyl-CoA; (2S)-Methylsuccinyl-CoA; (2R)-Ethylmalonyl-CoA; D-Ribulose 1-phosphate

## Modules complete in this genome
Glycine cleavage system (M00621)

## Related pathways
Glycolysis / Gluconeogenesis; Citrate cycle (TCA cycle); Pentose phosphate pathway; Ascorbate and aldarate metabolism; Fatty acid degradation; Purine metabolism; Alanine, aspartate and glutamate metabolism; Glycine, serine and threonine metabolism; Pyruvate metabolism; Carbon fixation by Calvin cycle; Vitamin B6 metabolism; Nitrogen metabolism
